Pathway: Chlorocyclohexane and chlorobenzene degradation - Photorhabdus laumondii subsp. laumondii DSPV002N
KEGG pathway plum00361
Organism: Photorhabdus laumondii subsp. laumondii DSPV002N (Prokaryotes > Bacteria > Enterobacteria > Photorhabdus)
Derived from the reference map by orthology, which does not show that the pathway is active here.
Only part of this genome's gene assignments is listed here.
Class: Metabolism > Xenobiotics biodegradation and metabolism

[Reactions]
  2-Chloromaleylacetate => 2-Maleylacetate. 2-Chloromaleylacetate + NADH <=> 2-Maleylacetate + NAD+ + Cl- (R05355, EC 1.3.1.32). Catalysed by maleylacetate reductase: A4R40_00720.
  2,5-Dichloro-4-oxohex-2-enedioate => 2-Chloro-3-oxoadipate. 2,5-Dichloro-4-oxohex-2-enedioate + 2 NADH + 2 H+ <=> 2-Chloro-3-oxoadipate + Hydrochloric acid + 2 NAD+ (R06848, EC 1.3.1.32). Catalysed by maleylacetate reductase: A4R40_00720.
  2,3,5-Trichloromaleylacetate => 2,4-Dichloro-3-oxoadipate. 2,3,5-Trichloromaleylacetate + 2 NADH + 2 H+ <=> 2,4-Dichloro-3-oxoadipate + 2 NAD+ + Hydrochloric acid (R09137, EC 1.3.1.32). Catalysed by maleylacetate reductase: A4R40_00720.
  2,3,5-Trichloromaleylacetate => 2,4-Dichloro-3-oxoadipate. 2,3,5-Trichloromaleylacetate + 2 NADPH + 2 H+ <=> 2,4-Dichloro-3-oxoadipate + 2 NADP+ + Hydrochloric acid (R09138, EC 1.3.1.32). Catalysed by maleylacetate reductase: A4R40_00720.
